Gut microbiome atlas model msp_0227: Glutathione metabolism
Organism: [Eubacterium] sp. 36 13 & CAG:86 & RUG185 (metagenomic species pangenome msp_0227)
6 reactions.
The model file names no subsystems; reactions are grouped by the subsystem or pathway that their identifiers have in BiGG, VMH, KEGG or MetaCyc, so a group may be only a fragment of its pathway.

1. Isocitrate:NADP+ oxidoreductase (decarboxylating), EC 1.1.1.42
   NADP + Isocitrate → NADPH + CO2 + 2-Oxoglutarate  (cytosol)

2. glutathione hydralase (periplasmic), EC 2.3.2.2, 3.4.11.4
   H2O + GSH ⇌ L-Glutamate + Cys-Gly  (cytosol)

3. membrane alanyl aminopeptidase, EC 3.4.11.2, 3.4.11.1, 3.4.11.23, 3.4.13.3
   H2O + Cys-Gly ⇌ Glycine + L-Cysteine  (cytosol)

4. S-adenosylmethioninamine:cadaverine 3-aminopropyltransferase, EC 2.5.1.16
   S-Adenosylmethioninamine + Cadaverine → H+ + 5-Methylthioadenosine + Aminopropylcadaverine  (cytosol)

5. 2'-deoxyribonucleoside-diphosphate:tryparedoxin-disulfide, EC 1.17.4.1
   H2O + 2'-Deoxyribonucleoside diphosphate + Tryparedoxin disulfide → 2 H+ + Ribonucleoside diphosphate + Tryparedoxin  (cytosol)

6. 2'-deoxyribonucleoside-diphosphate:trypanothione-disulfide, EC 1.17.4.1
   TSH + Ribonucleoside diphosphate → H2O + TSST + 2'-Deoxyribonucleoside diphosphate  (cytosol)